SRR9274816.asm1 (Gibbons-Lab/2021_microbiome_course_data): Central Metabolism
Organism: an organism or community that the file does not name
3 reactions and 4 genes.
The model file names no subsystems; reactions are grouped by the subsystem or pathway that their identifiers have in BiGG, VMH, KEGG or MetaCyc, so a group may be only a fragment of its pathway.

reaction | equation | compartment | EC | gene rule | PMID
1,3-propanediol dehydrogenase | 3-Hydroxypropanal + H+ + NADH <-> 1,3-Propanediol + NAD+ | cytosol | 1.1.1.202 | k141_44_270 | -
Fumarate reductase / succinate dehydrogenase (irreversible) (periplasmic, membrane potential dissipating) | 2 H+ [periplasm] + Menaquinone 8 [cytosol] + Succinate [cytosol] -> Fumarate [cytosol] + 2 H+ [cytosol] + Menaquinol 8 [cytosol] | several | - | k141_44_75 and k141_44_76 | -
Pyruvate,phosphate dikinase. | ATP + Phosphate + Pyruvate -> AMP + H+ + Phosphoenolpyruvate + Diphosphate | cytosol | 2.7.9.1 | k141_48_167 | -

Genes: k141_44_270, k141_44_75, k141_44_76, k141_48_167